AGORA2 Enterococcus faecium H17575: Citric acid cycle
Organism: Enterococcus faecium H17575
7 reactions and 6 genes.

1. Malate Dehydrogenase, EC 1.1.1.299, 1.1.1.37
   L-malate + NAD+ <-> H+ + NADH + Oxaloacetate  (cytosol)
   Genes: 1157446.3.1319_38.peg or 1157446.3.920_38.peg

2. phosphoenolpyruvate carboxykinase, EC 4.1.1.49
   ATP + Oxaloacetate <-> ADP + CO2 + Phosphoenolpyruvate  (cytosol)
   Genes: SIA_RS14350

3. malic enzyme (NAD), EC 1.1.1.38
   L-malate + NAD+ -> CO2 + NADH + Pyruvate  (cytosol)
   Genes: SIA_RS13405

4. fumarate reductase, EC 1.3.99.1
   Fumarate + Menaquinol 8 -> Menaquinone 8 + Succinate  (cytosol)
   Genes: 1157446.3.2204_22.peg

5. succinate dehydrogenase, EC 1.3.5.2
   FAD + Succinate <-> FADH2 + Fumarate  (cytosol)
   Genes: SIA_RS13555

6. fumarate reductase, EC 1.3.99.1
   2-Demethylmenaquinol 8 + Fumarate -> 2-Demethylmenaquinone 8 + Succinate  (cytosol)
   Genes: 1157446.3.2204_22.peg

7. fumarate reductase, EC 1.3.99.1
   Fumarate + Ubiquinol-8 -> Ubiquinone-8 + Succinate  (cytosol)

Genes: 1157446.3.2204_22.peg, 1157446.3.1319_38.peg, 1157446.3.920_38.peg, SIA_RS13405, SIA_RS14350, SIA_RS13555